YK0002 (franciscozorrilla/melanie_screen_GEMs): Fatty acid synthesis
Organism: an organism or community that the file does not name
14 reactions and 6 genes.
The model file names no subsystems; reactions are grouped by the subsystem or pathway that their identifiers have in BiGG, VMH, KEGG or MetaCyc, so a group may be only a fragment of its pathway.

- Acetoacetyl-ACP + 11 H+ + 3 Malonyl-[acyl-carrier protein] + 8 NADPH => 3 Acyl carrier protein + 3 CO2 + Decanoyl-ACP (n-C10:0ACP) + 4 H2O + 8 NADP+ in the cytosol. Fatty acid biosynthesis (n-C10:0), encoded by NZ_CP030105_1_1037.
- Decanoyl-ACP (n-C10:0ACP) + 3 H+ + Malonyl-[acyl-carrier protein] + 2 NADPH => Acyl carrier protein + CO2 + Dodecanoyl-ACP (n-C12:0ACP) + H2O + 2 NADP+ in the cytosol. Fatty acid biosynthesis (n-C12:0), encoded by NZ_CP030105_1_1037.
- Dodecanoyl-ACP (n-C12:0ACP) + 3 H+ + Malonyl-[acyl-carrier protein] + 2 NADPH => Acyl carrier protein + CO2 + H2O + Myristoyl-ACP (n-C14:0ACP) + 2 NADP+ in the cytosol. Fatty acid biosynthesis (n-C14:0), encoded by NZ_CP030105_1_1037.
- 3 H+ + Malonyl-[acyl-carrier protein] + Myristoyl-ACP (n-C14:0ACP) + 2 NADPH => Acyl carrier protein + CO2 + H2O + 2 NADP+ + Palmitoyl-ACP (n-C16:0ACP) in the cytosol. Fatty acid biosynthesis (n-C16:0), encoded by NZ_CP030105_1_1037.
- 3 H+ + Malonyl-[acyl-carrier protein] + 2 NADPH + Palmitoyl-ACP (n-C16:0ACP) => Acyl carrier protein + CO2 + H2O + 2 NADP+ + Octadecanoyl-ACP (n-C18:0ACP) in the cytosol. Fatty acid biosynthesis (n-C18:0), encoded by NZ_CP030105_1_1037.
- 3 H+ + Malonyl-[acyl-carrier protein] + 2 NADPH + Octadecanoyl-ACP (n-C18:0ACP) => Acyl carrier protein + CO2 + H2O + 2 NADP+ + Eicosanoyl-ACP (n-C20:0) in the cytosol. Fatty acid biosynthesis (n-C20:0), encoded by NZ_CP030105_1_1037.
- 2 H+ + Malonyl-[acyl-carrier protein] + NADPH + Palmitoyl-ACP (n-C16:0ACP) => Acyl carrier protein + CO2 + H2O + NADP+ + Cis-octadec-11-enoyl-[acyl-carrier protein] (n-C18:1) in the cytosol. Fatty acid biosynthesis (n-C18:1), encoded by NZ_CP030105_1_1037.
- 2 H+ + Malonyl-[acyl-carrier protein] + NADPH + Palmitoyl-ACP (n-C16:0ACP) => (R)-3-Hydroxyoctadecanoyl-[acyl-carrier protein] + Acyl carrier protein + CO2 + NADP+ in the cytosol. KAS HP2, encoded by NZ_CP030105_1_1037.
- 2 H+ + Malonyl-[acyl-carrier protein] + Myristoyl-ACP (n-C14:0ACP) + NADPH => Acyl carrier protein + CO2 + H2O + Cis-hexadec-9-enoyl-[acyl-carrier protein] (n-C16:1) + NADP+ in the cytosol. Fatty acid biosynthesis (n-C16:1), encoded by NZ_CP030105_1_1037.
- 2 H+ + Malonyl-[acyl-carrier protein] + Myristoyl-ACP (n-C14:0ACP) + NADPH => R-3-hydroxypalmitoyl-[acyl-carrier protein] + Acyl carrier protein + CO2 + NADP+ in the cytosol. KAS HP, encoded by NZ_CP030105_1_1037.
- Dodecanoyl-ACP (n-C12:0ACP) + 2 H+ + Malonyl-[acyl-carrier protein] + NADPH => Acyl carrier protein + CO2 + H2O + NADP+ + Cis-tetradec-7-enoyl-[acyl-carrier protein] (n-C14:1) in the cytosol. Fatty acid biosynthesis (n-C14:1), encoded by NZ_CP030105_1_1037.
- Acetyl-CoA + 23 H+ + 8 Malonyl-CoA + 16 NADPH => 8 CO2 + 9 CoA + 7 H2O + 16 NADP+ + Octadecanoate (n-C18:0) in the cytosol. B-ketoacyl synthetase (octadecanoate) (EC 2.3.1.41), encoded by NZ_CP030105_1_1038 or (NZ_CP030105_1_1038 and NZ_CP030105_1_1040 and NZ_CP030105_1_2153) or (NZ_CP030105_1_1034 and NZ_CP030105_1_1038 and NZ_CP030105_1_1044 and NZ_CP030105_1_2153).
- Acetyl-CoA + 22 H+ + 8 Malonyl-CoA + 15 NADPH => 8 CO2 + 9 CoA + 7 H2O + 15 NADP+ + Octadecenoate (n-C18:1) in the cytosol. B-ketoacyl synthetase (n-C18:1), encoded by NZ_CP030105_1_1038 or (NZ_CP030105_1_1038 and NZ_CP030105_1_1040 and NZ_CP030105_1_2153) or (NZ_CP030105_1_1034 and NZ_CP030105_1_1038 and NZ_CP030105_1_1044 and NZ_CP030105_1_2153).
- Acetyl-CoA + 19 H+ + 7 Malonyl-CoA + 13 NADPH => 7 CO2 + 8 CoA + 6 H2O + Hexadecenoate (n-C16:1) + 13 NADP+ in the cytosol. B-ketoacyl synthetase (n-C16:1), encoded by NZ_CP030105_1_1038 or (NZ_CP030105_1_1038 and NZ_CP030105_1_1040 and NZ_CP030105_1_2153) or (NZ_CP030105_1_1034 and NZ_CP030105_1_1038 and NZ_CP030105_1_1044 and NZ_CP030105_1_2153).

Genes: NZ_CP030105_1_1037, NZ_CP030105_1_1038, NZ_CP030105_1_1040, NZ_CP030105_1_2153, NZ_CP030105_1_1034, NZ_CP030105_1_1044